Generic genome-scale metabolic model of Homo sapiens (QuantitativeBiology/ai-hackathon-humangem): Exchange/demand reactions (part 1 of 2)
Organism: Homo sapiens
1652 reactions.

Boundary reactions, extracellular, leaves the system: 1-Acyl Phosphoglycerol; fatty acid 9-cis-retinol; adrenic acid; eicosanoate; arachidonate; ATP; Beta-Tocopherol; DPA; ceramide-1P pool; DHA; 1,2-diacylglycerol-LD-TAG pool; (4Z,7Z,10Z,13Z,16Z)-DPA; dihomo-gamma-linolenate; omega-3-arachidonic acid; elaidate; Ley Glycolipid; (S)-Glycerate; glycogenin G4G7; Glycogen, Structure 4 (Glycogenin-1,6-{2[1,4-Glc], [1,4-Glc]}); Glycogen, Structure 5 (Glycogenin-2[1,4-Glc]); palmitolate; cerotic acid; histamine; margaric acid; lignocerate; (6Z,9Z)-octadecadienoic acid; gamma-linolenate; 2-lysolecithin pool; 1-acylglycerol-3P pool; nervonic acid; PC-LD pool; PE-LD pool; PG-CL pool; (3S)-phytanic acid; PS-LD pool; pentadecylic acid; retinyl-ester; 9-cis-retinol; 11-cis-retinol; stearidonic acid; TAG-VLDL pool; (6Z,9Z,12Z,15Z,18Z,21Z)-THA; (9Z,12Z,15Z,18Z,21Z)-TPA; (6Z,9Z,12Z,15Z,18Z)-TPA; (9Z,12Z,15Z,18Z)-TTA; EPA; myristic acid; cis-vaccenic acid; Cholesterol Ester; cholesterol-ester pool; cholest-5-ene-3beta,7alpha,24(S)-triol; cholest-5-ene-3beta,7alpha,25-triol; cholest-5-ene-3beta,7alpha,27-triol; 4-aminobutanal; 6-[(1S,2R)-1,2-dihydroxy-3-triphosphooxypropyl]-7,8-dihydropterin; CTP; dGMP; dGTP; glycerone; DHAP; dTMP; dTTP; FAD; formaldehyde; glucose-1-phosphate; isomaltose; 3-keto-beta-D-galactose; lactose-6-phosphate; 3-ketolactose; gamma-glutamyl-beta-cyanoalanine; uroporphyrinogen I; coproporphyrinogen I; gamma-glutamyl-3-aminopropiononitrile; GM2; GM1; PRPP; UDP-glucose; prostaglandin H2; prostaglandin I2; CDP; dTDP; L-3-cyanoalanine; antichymotrypsin; antitrypsin; apoA1; fibrinogen; haptoglobin; plasminogen; prothrombin; MAM00186e; chitobiose; taurolithocholate; glycolithocholate; tauroursodeoxycholate; glycoursodeoxycholate; sulfochenodeoxycholate; Gm4-Pool; glutathionyl-leukotriene C4; S-glutathionyl-2-4-dinitrobenzene; S-glutathionyl-ethacrynic acid; lithocholate; ursodeoxycholate; sulfoglycolithocholate; sulfotaurolithocholate; reverse triiodthyronine; prostaglandin A1; prostaglandin A2; prostaglandin B1; prostaglandin B2; prostaglandin C1; prostaglandin C2; prostaglandin D1; prostaglandin D3; prostaglandin E3; prostaglandin F1alpha; prostaglandin F2beta; prostaglandin G2; malonyl-CoA; eicosanoyl-CoA; CoA; 3-oxodocosanoyl-CoA; spermine monoaldehyde; spermidine monoaldehyde 2; spermidine dialdehyde; hypothiocyanite; spermidine monoaldehyde 1; maltopentaose; beta-casomorphin; beta-casomorphin (1-6); neocasomorphin; neocasomorphin (1-5); apelin-13; apelin-(1-12); maltoheptaose; maltononaose; cyanosulfurous acid anion; Cyanate; 2,3-cyclic-UMP; 3-UMP; kinetensin; kinetensin 1-7; kinetensin 1-8; neuromedin N; neuromedin N(1-4); kinetensin 1-3; kinetensin 4-8; N-acetyl-seryl-aspartyl-lysyl-proline; N-acetyl-seryl-aspartate; lysyl-proline; hypochlorite.

Boundary reactions, extracellular, leaves the system: nitryl-chloride; gamma-CEHC-glucuronide; gamma-carboxyethyl-hydroxychroman; UDP-galactose; ceramide pool; D-galactosyl-N-acylsphingosine; alloxan; CDP-ethanolamine; 1,2-Diacyl-Sn-Glycerol (Didodecanoyl, N-C12:0); alpha-CEHC-glucuronide; 3-carboxy-alpha-chromanol; hepoxilin A3; 3-Hydroxy Butyryl Carnitine; 3-Hydroxydodecanoylcarnitine; 3-Hydroxydecanoylcarnitine; 3-Hydroxyhexadecenoylcarnitine; 3-Hydroxyhexadecanoylcarnitine; 3-Hydroxy-Isovaleryl Carnitine; 3-Hydroxyoctadecadienoylcarnitine; 3-Hydroxyoctadecanoyl Carnitine; 3-Hydroxy-Octadecenoyl Carnitine; 3-Hydroxy-Tetradecanoyl Carnitine; 3-Hydroxy Tetradecenoyl-7-Carnitine; 3-Hydroxy Trans7,10-Hexadecadienoyl Carnitine; 3-Hydroxy Trans5,8Tetradecadienoyl Carnitine; Decenoyl Carnitine; Decanoyl Carnitine; Sebacoyl Carnitine; Dodecanedioyl Carnitine; hexadecanedioic acid mono-L-carnitine ester; malonyl-carnitine; O-butanoylcarnitine; Succinyl Carnitine; Tiglyl Carnitine; Glutaryl Carnitine; Hexanoyl Carnitine; Adipoyl Carnitine; Octenoyl Carnitine; L-octanoylcarnitine; Suberyl Carnitine; Dodecenoyl Carnitine; dodecanoylcarnitine; Decadienoyl Carnitine; cis-erucic acid; behenic acid; docosanedioic acid; Isovaleryl Carnitine; Tetradecadienoyl Carnitine; Tetradecenoyl Carnitine; benzo[a]pyrene; naphthalene; aflatoxin B1; trichloroethene; bromobenzene; 7,12-dimethylbenz[a]anthracene; 4-(n-nitrosomethylamino)-1-(3-pyridyl)-1-butanone; 1-nitronaphthalene; 1,1-dichloroethylene; 1,2-dibromoethane; cobamide-coenzyme; D-alanyl-D-alanine; Beta-Glucans; carnosine; 3alpha,12alpha-dihydroxy-5beta-cholanate; Beta Glucan-Glycocholate Complex; beta glucan-taurocholic acid complex; beta glucan-taurodeoxycholic acid complex; Glycyl-Glycine; Glycylsarcosine; Gums; guar gum-deoxyxholic acid complex; Guar Gum-Glycocholate Complex; guar gum-taurocholic acid complex; Leucyl-Glycine; Leucylleucine; Pectin; pectin-deoxycholic acid complex; Pectin-Glycocholate Complex; pectin-taurocholic acid complex; Psyllium; psillium-glycocholic acid complex; psyllium-taurocholic acid complex; psyllium-taurodeoxycholic acid complex; S-Sulfo-L-Cysteine; taurodeoxycholate; cysteamine; dephospho-CoA; FMN; hypotaurine; phosphopantetheine; pantetheine; ubiquinone; ubiquinol; 4-hydroxyphenylpyruvate; 3-methyl-2-oxobutyrate; 2-oxo-3-methylvalerate; 4-methyl-2-oxopentanoate; 5-methylthioadenosine; TAG-extraction; chylomicron; 5-oxoproline; SAH; AICAR; anthranilate; N-carbamoyl-L-aspartate; SMCFA-blood-pool; NEFA blood pool in; (3R)-phytanic acid; VLDL; HDL; LDL; chylomicron remnant; VLDL remnant; HDL remnant; LDL remnant; NEFA blood pool out; CO2; alanine; NH3; urate; H+; glycerol; acetate; ornithine; sulfite; phospholipids extracellular pool; methylimidazoleacetic acid; 4-aminobutyrate; dopamine; noradrenaline; 5-hydroxy-L-tryptophan; adrenaline; D-aspartate; D-alanine; ethanol; 5-formyl-THF; PNP; lactose; H2S; 1-methylnicotinamide; thiamin-P; thiamin-PPP; heme; dihydroneopterin; biocytin; heparan sulfate proteoglycan; keratan sulfate I; keratan sulfate I, degradation product 1; keratan sulfate II (core 2-linked); keratan sulfate II (core 4-linked).

Boundary reactions, extracellular, leaves the system: chondroitin sulfate A (GalNAc4S-GlcA) proteoglycan; chondroitin sulfate B - dermatan sulfate (IdoA2S-GalNAc4S) proteoglycan; chondroitin sulfate C (GalNAc6S-GlcA) proteoglycan; chondroitin sulfate D (GlcNAc6S-GlcA2S) proteoglycan; chondroitin sulfate E (GalNAc4,6diS-GlcA) proteoglycan; hyaluronate; hyaluronan biosynthesis, precursor 1; de-Fuc form of PA6; PA6; n2m2nmasn; sialyl-Tn antigen; disialyl-T antigen; estradiol-17beta 3-glucuronide; LPL; sarcosine; acetoacetate; pyruvate; (R)-3-hydroxybutanoate; L-lactate; D-lactate; mannose; xylitol; fructose; galactose; ADP-ribose; nicotinate; retinol; iodide; nitrite; alpha-tocotrienol; gamma-tocotrienol; ITP; dITP; hemoglobin; ascorbate; hydrogen-cyanide; homoserine; lepidimoide; leukotriene F4; malonate; oxalate; chitin-component; glucosamine; selenate; 2-acetyl-1-alkyl-sn-glycero-3-phosphocholine; 1-organyl-2-lyso-sn-glycero-3-phosphocholine; citrulline; apoC-lys; D-xylose; glycophosphatidylinositol-(GPI)-anchored-protein-precursor; 10-formyl-THF; 10-formyl-THF-glu(5); 10-formyl-THF-glu(6); 10-formyl-THF-glu(7); fatty acid pool; 13-cis-retinoyl-glucuronide; 24R,25-dihyoxyvitamin D2; (24R)-24,25-dihydroxycalciol; 4-nitrocatechol; 25-hydroxyvitamin D2; calcidiol; 2-hydroxybutyrate; 2-methylcitrate; 3,4-dihydroxyphenylethyleneglycol; L-dopa; cGMP; L-3-amino-isobutanoate; D-3-amino-isobutanoate; 4-hydroxy-debrisoquine; 4-hydroxyphenylacetate; isocaproic-aldehyde; 4-hydroxy-tolbutamide; 4-nitrophenyl-sulfate; 4-pyridoxate; 5-alpha-dihydrotestosterone; 5alpha-dihydrotestosterone-glucuronide; 5alpha-dihydrotestosterone-sulfate; pentaglutamyl-folate(DHF); 5-hydroxy-omeprazole; 5-methyl-THF; pentaglutamyl-folate(THF); hexaglutamyl-folate(DHF); 6beta-hydroxytestosterone; hexaglutamyl-folate(THF); heptaglutamyl-folate(DHF); heptaglutamyl-folate(THF); L-arabitol; acetaldehyde; acetone; type III A glycolipid; type IIIAb; N-acetylglucosamine; acetylcholine; sialyl(1,3)-sialyl(2,6)-galactosylgloboside; sialyl(2,3)-sialyl(2,6)-galactosylgloboside; 3,8-LD1; disialylgalactosylgloboside; VI3NeuAc-nLc6Cer; adenine; adenosine; ADP; ADP-ribose-2-phosphate; etiocholan-3alpha-ol-17-one 3-glucuronide; 1-alkyl-2-lysoglycerol-3-phosphocholine; AKG; beta-alanine; aldosterone; AMP; androsterone; androsterone-glucuronide; antipyrine; alpha-pinene-oxide; (+)-alpha-pinene; 20alpha-hydroxy-4-pregnen-3-one; L-arabinose; bilirubin-bisglucuronoside; bilirubin-monoglucuronoside; bilirubin; cAMP; beta-carotene; (-)-trans-carveol; calcitroic acid; cys-gly; cholate; glycocholate; taurocholate; glycochenodeoxycholate; taurochenodeoxycholate; citrate; CMP; CO; coumarin; creatine; cytosine; cortisol; corticosterone; cytidine; deoxycytidine; deoxyadenosine; 5-deoxyadenosine; debrisoquin; deoxyguanosine; dehydroascorbic acid; dehydroepiandrosterone sulfate; dihydrofolate; digalactosylceramidesulfate; deoxyinosine; edaravone; 2,6-dimethylheptanoyl-carnitine; dopamine-3-O-sulfate.

Boundary reactions, extracellular, leaves the system: deoxyribose; deoxyuridine; aflatoxin B1-exo-8,9-epoxide; ebastine; hydroxylated-ebastine; estradiol-17beta; 16-glucuronide-estriol; estrone-glucuronide; estrone 3-sulfate; formate; III3Fuc-nLc6Cer; Leb Glycolipid; fucacgalfucgalacglcgalgluside heparan sulfate; IV3NeuAc,III3Fuc-nLc4Cer; IV3Neu5Ac,III4Fuc-Lc4Cer; fucfuc132galacglcgal14acglcgalgluside heparan sulfate; fucfucfucgalacglc13galacglcgal14acglcgalgluside heparan sulfate; fucfucfucgalacglcgal14acglcgalgluside heparan sulfate; lacto-N-fucopentaosyl-III-ceramide; fucgalfucgalacglcgalgluside heparan sulfate; fucosyl-galactosylgloboside; 6-deoxy-L-galactose; gal-glcnac-gal-globoside; galfuc12gal14acglcgalgluside heparan sulfate; galgalfucfucgalacglcgalacglcgal14acglcgalgluside heparan sulfate; galgalgalthcrm heparan sulfate; globoside; GD1beta; (5-L-glutamyl)-L-amino acid; GD1c; GDP; betaine; glycerate; GMP; GP1c; GP1calpha; GQ1b; GQ1balpha; guanosine; GT1a; GSSG; GTP; guanine; H2O2; 4-hydroxy-17beta-estradiol; umbelliferone; 6-hydroxypaclitaxel; hypoxanthine; IDP; IMP; inosine; leukotriene A4; leukotriene B4; leukotriene C4; LTD4; leukotriene E4; limonene; maltose; maltotriose; methanol; L-metanephrine; 3-mercaptolactate-cysteine-disulfide; methylglyoxal; NAD+; NADP+; nifedipine; hydroxy-nifedipine; NO; norepinephrine sulfate; O2-; 9-O-acetylated-GD3; 9-O-acetylated-GT3; hydroxide; omeprazole; (1R,2S)-naphthalene 1,2-oxide; [protein]-L-lysine; perillyl alcohol; phenylacetylglutamine; phylloquinone; progesterone; D-proline; prostaglandin D2; prostaglandin E1; prostaglandin E2; prostaglandin F2alpha; pyridoxamine; pyridoxal; ribitol; retinoyl-glucuronide; ribose; D-serine; (S)-3-sulfolactate; sphingosylphosphorylcholine; sphinganine-1-phosphate; sphingosine-1-phosphate; serotonin; starch structure 1; starch structure 2; succinate; sucrose; D-tagatose; taurine; paclitaxel; thiocyanate; THF; thymine; thymidine; thyroxine; tolbutamide; trehalose; triiodothyronine; 3,5,3-triiodothyronine-4-sulfate; testosterone; testosterone glucuronide; testosterone sulfate; thiosulfate; thromboxane A2; tyramine-O-sulfate; UDP; UMP; uracil; urea; uridine; UTP; vitamin D2; vitamin D3; 12-hydroxydodecanoic acid; 14-hydroxytetradecanoic acid; 16-hydroxyhexadecanoic acid; 19-hydroxytestosterone; galactosylglycerol; maltodecaose; phenylacetylglycine; XTP; itaconate; estriol; etiocholanolone; D-ornithine; D-arginine; ADP-glucose; ADP-mannose; D-ribulose; creatinine; glucose-1,6-bisphosphate; hyodeoxycholate; glycodeoxycholate; L-iduronic acid; 4-nitrophenyl-phosphate; 5-L-gamma-glutamyl; agmatine.

Boundary reactions, extracellular, leaves the system: D-glucitol; G00022; G00032; G00086; N-acetyl-D-mannosamine; orotate; pyridoxal-phosphate; spermine dialdehyde; xanthurenate; homovanillate; G00040; G00079; G00082; G00083; V3(NeuAc)2-Gb5Cer; n5m2masn; coproporphyrin I; coproporphyrin III; gpi_sig; dgpi_prot heparan sulfate; dem2emgacpail_prot heparan sulfate; glcnac-alpha-1,4-core 2; 3-deoxy-D-glycero-D-galacto-2-nonulosonic acid; eumelanin; core 5; core 7; core 8; mem2emgacpail_prot heparan sulfate; 4-hydroxy-all-trans-retinoate; m3gacpail_prot heparan sulfate; spermine; dolichol; glycogen; albumin; propanoate; butyrate; valeric acid; hexanoic acid; heptylic acid; octanoic acid; nonanoic acid; decanoic acid; undecylic acid; 2-phospho-D-glycerate; 5-hydroxyindoleacetate; 3-ureidopropionate; phosphocholine; L-cystathionine; dCMP; dimethylglycine; ethanolamine-phosphate; sn-glycerol-3-PC; glyceraldehyde; guanidinoacetate; homocysteine; isocitrate; 4-hydroxy-2-quinolinecarboxylic acid; L-2-aminoadipate; kynurenine; PEP; quinolinate; xanthosine-5-phosphate; xanthosine; 3-phospho-D-glycerate; 3-hydroxyanthranilate; UDP-glucuronate; 3-hydroxy-L-kynurenine; nicotinate ribonucleotide; orotidine-5-phosphate; sn-glycerol-3-phosphate; argininosuccinate; O-acetylcarnitine; O-propanoylcarnitine; (6Z,9Z)-octadecadienoylcarnitine; octadecenoylcarnitine(5); stearoylcarnitine; L-palmitoylcarnitine; palmitoleoyl-carnitine; 3-Methyl-Thio-Propionate; biomass; chenodiol; LacCer pool; Chylomicron Lipoprotein; steroids; xenobiotics; arachidonate derivatives; 1,2-diacylglycerol-LD-PC pool; N-formyl-L-glutamate; alpha-muricholic acid; beta-muricholic acid; dehydrocholic acid; tauro-alpha-muricholic acid; omega-muricholic acid; taurohyocholic acid; glycohyocholic acid; glycohyodeoxycholic acid; glycodehydrocholic acid; hyocholic acid; tauro-omega-muricholic acid; tauro-beta-muricholic acid; murideoxycholic acid; taurodehydrocholic acid; tauro-hyodeoxycholic acid; 8,9-EET; 12(S)-HPETE; 15(S)-HPETE; 15-keto-prostaglandin F2alpha; 21-hydroxypregnenolone; 2-oxoadipate; 4-hydroxyphenyllactate; 3-hydroxyisobutyrate; hydracrylate; 3-(3-Hydroxy-Phenyl)Propionate Hydroxy Derivative Glucuronide; 3-Methylhistidine; 3-ureidoisobutyrate; 4-acetamidobutanoate; gamma-butyrobetaine; dihydrothymine; 5,6-Dihydrouracil; 5(S)-HPETE; provitamin D3; Acetyl-Glycine; Acetyl-L-Lysine; N-acetylornithine; Acetyl-Threonine; adipic acid; 2-hydroxyadipic acid; SAM; 19-Hydroxyandrost-4-Ene-3,17-Dione; O-Arachidonoyl Ethanolamine; biliverdin; (S)-2-aminobutanoate; N-acetylmethionine; 13(S)-HPODE; 5(S)-HETE; prostaglandin J2; lipoxin A4; lipoxin B4; anandamide; 5,6-EET; 11,12-EET; 14,15-EET; 9(10)-EpOME; 12(13)-EpOME; 6-oxo-prostaglandin F1alpha; 5beta-cholestane-3alpha,7alpha,12alpha,24s,25-pentol; 8-Dehydrocholesterol; N-acetyl-L-alanine; N-acetyl-L-asparagine; 3-hydroxyisovaleric acid.

Boundary reactions, extracellular, leaves the system: 3-O-methyldopa; 6-trans-LTB4; 15(S)-HETrE; (11Z,14Z)-eicosadienoic acid; 15-deoxy-delta-12,14-PGD2; androsterone sulfate; 5,12,20-TriHETE; 15(S)-HEPE; leukotriene B5; 14,15-DiHETE; cortisone; C12:0-Ethanolamide, Didecanoyl Ethanolamide; Dihomo-Gamma-Linolenoyl Ethanolamide; Docosahexaenoyl Ethanolamide; Docosatetraenoyl Ethanolamide (22:4, Delta 7, 10, 13, 16); dodecanedioic acid; (9E)-octadecenoylcarnitine; N-formimino-L-glutamate; methylmalonate; Heptadecanoyl Thanolamide (C17:0); Hexadecenoyl Ethanolamide, C16:1-Ethanolamide (Delta 9); Hexadecanediocacid; homogentisate; homocarnosine; Homocitrulline; hexanoyl-CoA; 20-COOH-LTB4; 20-OH-LTB4; Linoleoyl Ethanolamide; linoleic-carnitine; L-pipecolate; lathosterol; 1-Arachidonoyl Glycerol; 1-Linoleoylglycerol; 1-Oleoylglycerol; 1-Palmitoylglycerol; 1-Stearoylglycerol; (R)-mevalonate; inositol-1-phosphate; N-acetyl-L-aspartate; N-(omega)-hydroxyarginine; Oleoyl Ethanolamide; 1-Arachidonoylglycerophosphoinositol; 1-Palmitoylglycerophosphoinositol; 1-Stearoylglycerophosphoinositol; 2-Linoleoylglycerophosphocholine; 2-Oleoylglycerophosphocholine; 2-Palmitoylglycerophosphocholine; 2-Stearoylglycerophosphocholine; 1-Arachidonoyl-Glycero-3-Phosphocholine; 1-Docosahexaenoylglycerophosphocholine; 1-Eicosadienoylglycerophosphocholine (Delta 11,14); 1-Eicosatrienoylglycerophosphocholine (Delta 11, 14, 17); 1-Heptadecanoylglycerophosphocholine; 1-Linoleoylglycerophosphocholine (Delta 9,12); 1-Myristoylglycerophosphocholine; 1-Pentadecanoylglycerophosphocholine, Sn1-Lpc (15:0); 1-Octadeca-Trienoylglycerophosphocholine, Sn1-Lpc (18:3, Delta 9, 12, 15); 1-Octadeca-Trienoylglycerophosphocholine, Sn1-Lpc (18:3, Delta 6, 9, 12); 1-Nonadecanoylglycerophosphocholine, Sn1-Lpc (19:0); 1-Eicosenoylglycerophosphocholine (Delta 11) ,Sn1-Lpc (20:1); 1-Dihomo-Linolenoylglycerophosphocholine (20:3, Delta 8, 11, 14), Lysopc A C20:3; 1-Eicosatetraenoylglycerophosphocholine (Delta 8, 11, 14, 17), Sn1-Lpc (20:4); 1-Eicosapentenoylglycerophosphocholine (Delta 5, 8, 11, 14, 17), Sn1-Lpc (20:5); 1-Docosatetraenoylglycerophosphocholine (Delta 7, 10, 13, 16), Sn1-Lpc (22:4); 1-Docosapentenoylglycerophosphocholine (Delta 7, 10, 13, 16, 19), Sn1-Lpc (22:5)-W3; 1-Docosapentenoylglycerophosphocholine (Delta 4, 7, 10, 13, 16), Sn1-Lpc (22:5)-W6; 1-Docosahexenoylglycerophosphocholine (Delta 4, 7, 10, 13, 16, 19), Sn1-Lpc (22:6); 1-Lignocericylglycerophosphocholine (24:0), Lysopc A C24; Lysopc A C26:1 (Delta 5); Lysopc A C28:0; Lysopc A C28:1 (Delta 5); 1-Oleoylglycerophosphocholine (Delta 9); 1-Palmitoylglycerophosphocholine; 1-Palmitoleoylglycerophosphocholine (Delta 9); 1-Stearoylglycerophosphocholine; L-hydroxylysine; 1-Didecanoylglycerophosphoethanolamine (C12:0 Pe); 1-Tridecanoylglycerophosphoethanolamine (C13:0 Pe); 1-Myristoylglycerophosphoethanolamine (C14:0 Pe); 1-Pentadecanoylglycerophosphoethanolamine (C15:0 Pe); 1-Hexadecenoylglycerophosphoethanolamine (C16:1 Pe, Delta 9); 1-Heptadecanoylglycerophosphoethanolamine (C17:0 Pe); 1-Eicosatrienoylglycerophosphoethanolamine (Delta 11, 14, 17), Lpe (20:3); 1-Docosatetraenoyglycerophosphoethanolamine (22:4, Delta 7, 10, 13, 16); 1-Docosahexenoylglyceroethanolamine (Delta 4, 7, 10, 13, 16, 19), Lpe (22:6); 2-Linoleoylglycerophosphoethanolamine; 1-Arachidonoyl-Sn-Glycero-3-Phosphoethanolamine; 1-Dihomo-Linolenoylglycerophosphoethanolamine (20:3, Delta 8, 11, 14); 1-Linoleoylglycerophosphoethanolamine (Delta 9,12); Pentadecanoyl Thanolamide (C15:0); 1-Oleoylglycerophosphoethanolamine (Delta 9); 1-Palmitoylglycerophosphoethanolamine; 1-Stearoylglycerophosphoethanolamine; Palmitoylethanolamide; saccharopine; sebacic acid; Sm (D18:0/24:1), Sphingomyelin; Sm (D18:1/14:0), Sphingomyelin; Sm (D18:1/15:0), Sphingomyelin; Sm (D18:1/16:0), Sphingomyelin; Sm (D18:1/16:1), Sphingomyelin; Sm (D18:1/17:0), Sphingomyelin; Sm (D18:1/18:0), Sphingomyelin; Sm (D18:1/18:1), Sphingomyelin; Sm (D18:1/20:0), Sphingomyelin; Sm (D18:1/20:1), Sphingomyelin; Sm (D18:1/21:0), Sphingomyelin; Sm (D18:1/22:0), Sphingomyelin; Sm (D18:1/22:1), Sphingomyelin; Sm (D18:1/23:0), Sphingomyelin; Sm (D18:0/24:0), Sphingomyelin; Sm (D18:0/25:0), Sphingomyelin; Stearoyl Ethanolamide; suberic acid; cia-5,8, tetradecadienoic acid; C14:0-Ethanolamide, Tetradecanoyl Ethanolamide; threonate; N6,N6,N6-trimethyl-L-lysine; Tridecanoyl Thanolamide (C13:0); tetradecenoylcarnitine(5); thromboxane B2; urocanate; 20-HETE; 1-Vaccenoyl-Cholesterol, Cholesterol-Ester (18:1, Delta 11); 1-Linoleoyl-Cholesterol, Cholesterol-Ester (18:2, Delta 9, 12); 1-Gamma-Linolenoyl-Cholesterol, Cholesterol-Ester (18:3, Delta 6, 9, 12); Cholesteryl Arachidonate, Cholesterol-Ester (20:4, Delta 5,8,11,14); cholesteryl (5Z,8Z,11Z,14Z,17Z)-eicosapentaenoate; Cholesteryl Docosahexanoate, Cholesterol-Ester (22:6, Delta 4,7,10,13,16,19); Acetyl Isoleucine (Chemspider Id: 9964364); N-Acetylleucine; Acetylhomoserine; 3-(3-Hydroxy-Phenyl)Propionate; 3-methoxytyramine; 5-aminolevulinate; D-Arabitol; N-acetyl-L-glutamate; allantoin; cis-gondoic acid; lauric acid; Glycerol 2-Phosphate; glycolate; L-cysteate; OAA; phenylacetate; Phenyllactate; 3-phosphoserine; (9E)-tetradecenoic acid; 3-hydroxycinnamic acid.